AGORA2 Blautia nov ERR1022275: Propanoate metabolism
Organism: Blautia nov ERR1022275
4 reactions and 7 genes.

1. Acetoacetyl Coenzyme A:Acetate Coa-Transferase (AACOAT), EC 6.2.1.16
   Acetoacetate + ATP + Coenzyme A -> Acetoacetyl-CoA + AMP + Diphosphate  (cytosol)
   Genes: unknown gene and (ERR1022275.contigs.RAST.CDS.2161 or ERR1022275.contigs.RAST.CDS.1150 or ERR1022275.contigs.RAST.CDS.1504)
   Rhea 16120; KEGG R01357; MetaNetX MNXR95136

2. 2-Oxobutanoate formate lyase (OBTFL), EC 2.3.1.54
   2-Oxobutanoate + Coenzyme A -> Formate + Propanoyl-CoA  (cytosol)
   Genes: ERR1022275.contigs.RAST.CDS.965 or ERR1022275.contigs.RAST.CDS.3178
   MetaNetX MNXR3938

3. Phosphate acetyltransferase (PTA2), EC 2.3.1.8
   hydrogenphosphate + Propanoyl-CoA -> Coenzyme A + Propanoyl phosphate  (cytosol)
   Genes: ERR1022275.contigs.RAST.CDS.2193
   MetaNetX MNXR4501

4. Propionate kinase (PPAKr), EC 2.7.2.1
   ADP + Propanoyl phosphate <-> ATP + Propionate  (cytosol)
   Genes: ERR1022275.contigs.RAST.CDS.2192
   MetaNetX MNXR4375